Pathway: Protein export - Helicobacter pylori Shi169
KEGG pathway hhq03060
Organism: Helicobacter pylori Shi169 (Prokaryotes > Bacteria > Campylobacterota > Helicobacter)
Derived from the reference map by orthology, which does not show that the pathway is active here.
Only part of this genome's gene assignments is listed here.
Class: Genetic Information Processing > Folding, sorting and degradation

The protein export is the active transport of proteins from the cytoplasm to the exterior of the cell, or to the periplasmic compartment in Gram-negative bacteria. The sec dependent pathway is the general protein export system that transports newly synthesized proteins into or across the cell membrane. The translocation channel is formed from a conserved trimeric membrane protein complex, called the Sec61/SecY complex. The twin-arginine translocation (Tat) pathway is another protein transport system that transports folded proteins in bacteria, archaea, and chloroplasts. Many Tat systems comprise three functionally different membrane proteins, TatA, TatB, and TatC, but TatA and TatE seem to have overlapping functions, with TatA having by far the more important role.

Genes:
* HPSH169_04030: preprotein translocase subunit SecA [K03070; EC 7.4.2.8]
* secD (HPSH169_07725): preprotein translocase subunit SecD [K03072]
* secE (HPSH169_05985): preprotein translocase subunit SecE [K03073]
* secF (HPSH169_07730): preprotein translocase subunit SecF [K03074]
* secG (HPSH169_06245): preprotein translocase subunit SecG [K03075]
* secY (HPSH169_06455): preprotein translocase subunit SecY [K03076]
* HPSH169_02965: signal peptidase I (lepB) [K03100; EC 3.4.21.89]
* lspA (HPSH169_00345): lipoprotein signal peptidase [K03101; EC 3.4.23.36]
* HPSH169_05690: signal recognition particle protein [K03106; EC 3.6.5.4]
* yajC (HPSH169_07720): preprotein translocase subunit YajC [K03210]
